Cardiolipin Biosynthesis CL(18:2(9Z,12Z)/20:3(5Z,8Z,11Z)/20:3(8Z,11Z,14Z)/20:5(5Z,8Z,11Z,14Z,17Z)) (SMP0085390, PW086408)

Organism: Caenorhabditis elegans
Category: Metabolic

Summary
Cardiolipin (CL) is an important component of the inner mitochondrial membrane where it constitutes about 20% of the total lipid composition. It is essential for the optimal function of numerous enzymes that are involved in mitochondrial energy metabolism (Wikipedia). Cardiolipin biosynthesis occurs mainly in the mitochondria, but there also exists an alternative synthesis route for CDP-diacylglycerol that takes place in the endoplasmic reticulum. This second route may supplement this pathway. All membrane-localized enzymes are coloured dark green in the image. First, dihydroxyacetone phosphate (or glycerone phosphate) from glycolysis is used by the cytosolic enzyme glycerol-3-phosphate dehydrogenase [NAD(+)] to synthesize sn-glycerol 3-phosphate. Second, the mitochondrial outer membrane enzyme glycerol-3-phosphate acyltransferase esterifies an acyl-group to the sn-1 position of sn-glycerol 3-phosphate to form 1-acyl-sn-glycerol 3-phosphate (lysophosphatidic acid or LPA). Third, the enzyme 1-acyl-sn-glycerol-3-phosphate acyltransferase converts LPA into phosphatidic acid (PA or 1,2-diacyl-sn-glycerol 3-phosphate) by esterifying an acyl-group to the sn-2 position of the glycerol backbone. PA is then transferred to the inner mitochondrial membrane to continue cardiolipin synthesis. Fourth, magnesium-dependent phosphatidate cytidylyltransferase catalyzes the conversion of PA into CDP-diacylglycerol. Fifth, CDP-diacylglycerol--glycerol-3-phosphate 3-phosphatidyltransferase synthesizes phosphatidylglycerophosphate (PGP). Sixth, phosphatidylglycerophosphatase and protein-tyrosine phosphatase dephosphorylates PGP to form phosphatidylglycerol (PG). Last, cardiolipin synthase catalyzes the synthesis of cardiolipin by transferring a phosphatidyl group from a second CDP-diacylglycerol to PG.

Proteins
Probable glycerol-3-phosphate dehydrogenase 2 (gpdh-2, P34517); Probable cardiolipin synthase (CMP-forming) (crls-1, O01916); Uncharacterized protein (F13D11.3, Q19388); CDP-diacylglycerol--glycerol-3-phosphate 3-phosphatidyltransferase (pgs-1, Q9BL79); Phosphatidate cytidylyltransferase (cdgs-1, P53439); Putative 1-acyl-sn-glycerol-3-phosphate acyltransferase acl-1 (acl-1, Q93841); Probable glycerol-3-phosphate acyltransferase, mitochondrial (acl-6, Q22949)

Metabolites
CDP-DG(18:2(9Z,12Z)/20:3(5Z,8Z,11Z)); CDP-DG(20:3(8Z,11Z,14Z)/20:5(5Z,8Z,11Z,14Z,17Z)); CL(18:2(9Z,12Z)/20:3(5Z,8Z,11Z)/20:3(8Z,11Z,14Z)/20:5(5Z,8Z,11Z,14Z,17Z)); Coenzyme A; Cytidine monophosphate; Cytidine triphosphate; Dihydroxyacetone phosphate; Glycerol 3-phosphate; Hydrogen Ion; LPA(18:2(9Z,12Z)/0:0); Linoleoyl-CoA; Meadoyl-CoA; NAD; NADH; PA(18:2(9Z,12Z)/20:3(5Z,8Z,11Z)); PG(18:2(9Z,12Z)/20:3(5Z,8Z,11Z)); PGP(18:2(9Z,12Z)/20:3(5Z,8Z,11Z)); Phosphate; Pyrophosphate; Water

Reactions and transport
1. NADH + Dihydroxyacetone phosphate + Hydrogen Ion => NAD + Glycerol 3-phosphate; enzyme: Glycerol-3-phosphate dehydrogenase [NAD(+)], cytoplasmic (gpdh-2)
2. Linoleoyl-CoA + Glycerol 3-phosphate => Coenzyme A + LPA(18:2(9Z,12Z)/0:0); enzyme: Probable glycerol-3-phosphate acyltransferase, mitochondrial (acl-6)
3. LPA(18:2(9Z,12Z)/0:0) + Meadoyl-CoA => Coenzyme A + PA(18:2(9Z,12Z)/20:3(5Z,8Z,11Z)); enzyme: Putative 1-acyl-sn-glycerol-3-phosphate acyltransferase acl-1 (acl-1)
4. Transport: PA(18:2(9Z,12Z)/20:3(5Z,8Z,11Z)) [Mitochondrial Outer Membrane] => PA(18:2(9Z,12Z)/20:3(5Z,8Z,11Z)) [Mitochondrial Inner Membrane]
5. Cytidine triphosphate + PA(18:2(9Z,12Z)/20:3(5Z,8Z,11Z)) => CDP-DG(18:2(9Z,12Z)/20:3(5Z,8Z,11Z)) + Pyrophosphate; enzyme: Phosphatidate cytidylyltransferase (cdgs-1); EC 2.7.7.41
6. CDP-DG(18:2(9Z,12Z)/20:3(5Z,8Z,11Z)) + Glycerol 3-phosphate => Cytidine monophosphate + PGP(18:2(9Z,12Z)/20:3(5Z,8Z,11Z)); enzyme: CDP-diacylglycerol--glycerol-3-phosphate 3-phosphatidyltransferase (pgs-1); EC 2.7.8.5
7. Water + PGP(18:2(9Z,12Z)/20:3(5Z,8Z,11Z)) => PG(18:2(9Z,12Z)/20:3(5Z,8Z,11Z)) + Phosphate; enzyme: Uncharacterized protein (F13D11.3)
8. PG(18:2(9Z,12Z)/20:3(5Z,8Z,11Z)) + CDP-DG(20:3(8Z,11Z,14Z)/20:5(5Z,8Z,11Z,14Z,17Z)) => Cytidine monophosphate + CL(18:2(9Z,12Z)/20:3(5Z,8Z,11Z)/20:3(8Z,11Z,14Z)/20:5(5Z,8Z,11Z,14Z,17Z)); enzyme: Probable cardiolipin synthase (CMP-forming) (crls-1)

Linked pathways
Glycolysis via Dihydroxyacetone phosphate